One subsystem of Thermus_thermophilus_HB8_SEED_model (yw595/SEED), a genome-scale metabolic model of Thermus thermophilus HB8: 11 reactions and 14 genes.

reaction | equation | compartment | EC | gene rule | PMID
IMP 1,2-hydrolase (decyclizing) | H2O + IMP ⇌ FAICAR | cytosol | 2.1.2.3, 3.5.4.10 | peg.1014 | -
10-Formyltetrahydrofolate:5'-phosphoribosyl-5-amino-4- | 10-Formyltetrahydrofolate + AICAR ⇌ Tetrahydrofolate + FAICAR | cytosol | 2.1.2.3 | peg.1014 | -
10-Formyltetrahydrofolate:5'-phosphoribosylglycinamide | 10-Formyltetrahydrofolate + GAR ⇌ H+ + Tetrahydrofolate + N-Formyl-GAR | cytosol | 2.1.2.2 | peg.868 | -
5'-Phosphoribosylformylglycinamide:L-glutamine amido-ligase | H2O + ATP + L-Glutamine + N-Formyl-GAR → ADP + Phosphate + L-Glutamate + H+ + 5'-Phosphoribosylformylglycinamidine | cytosol | 6.3.5.3 | peg.1828 and peg.1829 and peg.1831 | -
2-(Formamido)-N1-(5-phosphoribosyl)acetamidine cyclo-ligase | ATP + 5'-Phosphoribosylformylglycinamidine ⇌ ADP + Phosphate + H+ + AIR | cytosol | 6.3.3.1 | peg.398 | -
1-(5-Phosphoribosyl)-5-amino-4-carboxyimidazole:L-aspartate ligase | ATP + L-Aspartate + 5'-Phosphoribosyl-4-carboxy-5-aminoimidazole → ADP + Phosphate + 2 H+ + SAICAR | cytosol | 6.3.2.6 | peg.1827 | -
1-(5'-Phosphoribosyl)-5-amino-4-(N-succinocarboxamide)-imidazole | SAICAR ⇌ Fumarate + AICAR | cytosol | 4.3.2.2 | peg.1825 | -
ATP:D-ribose-5-phosphate pyrophosphotransferase | ATP + ribose-5-phosphate ⇌ AMP + PRPP | cytosol | 2.7.6.1 | (peg.1861) or (peg.1949) | -
5-Phosphoribosylamine:pyrophosphate phosphoribosyltransferase | H2O + L-Glutamine + PRPP → PPi + L-Glutamate + 5-Phosphoribosylamine | cytosol | 2.4.2.14 | peg.1832 | -
5-Phospho-D-ribosylamine:glycine ligase (ADP-forming) | ATP + Glycine + 5-Phosphoribosylamine → ADP + Phosphate + H+ + GAR | cytosol | 6.3.4.13 | peg.869 | -
1-(5-Phospho-D-ribosyl)-5-amino-4-imidazolecarboxylate carboxy-lyase | H+ + 5'-Phosphoribosyl-4-carboxy-5-aminoimidazole → CO2 + AIR | cytosol | 4.1.1.21 | peg.646 and peg.647 | -

Subsystem: De Novo Purine Biosynthesis